Pathway: Ubiquinone and other terpenoid-quinone biosynthesis - Arthrobacter sp. NyZ413
KEGG pathway artn00130
Organism: Arthrobacter sp. NyZ413 (Prokaryotes > Bacteria > Actinomycetota > Arthrobacter)
Derived from the reference map by orthology, which does not show that the pathway is active here.
Class: Metabolism > Metabolism of cofactors and vitamins

[Menaquinone biosynthesis, chorismate (+ polyprenyl-PP) => menaquinol (module M00116, partly present)]
1. Chorismate <=> Isochorismate (R01717, EC 5.4.4.2). Catalysed by menaquinone-specific isochorismate synthase: ABCW42_16235.
2. Isochorismate => 2-Succinyl-5-enolpyruvyl-6-hydroxy-3-cyclohexene-1-carboxylate. Isochorismate + 2-Oxoglutarate <=> 2-Succinyl-5-enolpyruvyl-6-hydroxy-3-cyclohexene-1-carboxylate + CO2 (R08165, EC 2.2.1.9). Catalysed by 2-succinyl-5-enolpyruvyl-6-hydroxy-3-cyclohexene-1-carboxylate synthase: menD (ABCW42_16260).
3. 2-Succinyl-5-enolpyruvyl-6-hydroxy-3-cyclohexene-1-carboxylate => (1R,6R)-6-Hydroxy-2-succinylcyclohexa-2,4-diene-1-carboxylate. Reaction R08166. No gene is listed for this step.
4. (1R,6R)-6-Hydroxy-2-succinylcyclohexa-2,4-diene-1-carboxylate => 2-Succinylbenzoate. 2-Succinylbenzoate + H2O <=> (1R,6R)-6-Hydroxy-2-succinylcyclohexa-2,4-diene-1-carboxylate (R04031, EC 4.2.1.113). Catalysed by o-succinylbenzoate synthase: ABCW42_16270.
5. 2-Succinylbenzoate => 2-Succinylbenzoyl-CoA. ATP + 2-Succinylbenzoate + CoA <=> AMP + Diphosphate + 2-Succinylbenzoyl-CoA (R04030, EC 6.2.1.26). Catalysed by o-succinylbenzoate---CoA ligase: ABCW42_16915.
6. 2-Succinylbenzoyl-CoA <=> 1,4-Dihydroxy-2-naphthoyl-CoA. 2-Succinylbenzoyl-CoA <=> 1,4-Dihydroxy-2-naphthoyl-CoA + H2O (R07263, EC 4.1.3.36). Catalysed by naphthoate synthase: ABCW42_16910, ABCW42_21615, ABCW42_21645.
7. 1,4-Dihydroxy-2-naphthoyl-CoA => 1,4-Dihydroxy-2-naphthoate. Reaction R07262. No gene is listed for this step.
8. 1,4-Dihydroxy-2-naphthoate + all-trans-Polyprenyl diphosphate => Demethylmenaquinol. all-trans-Polyprenyl diphosphate + 1,4-Dihydroxy-2-naphthoate <=> Demethylmenaquinol + Diphosphate + CO2 (R10757, EC 2.5.1.74). Catalysed by 1,4-dihydroxy-2-naphthoate polyprenyltransferase: ABCW42_16920.
9. Demethylmenaquinol => Menaquinol. Demethylmenaquinol + S-Adenosyl-L-methionine <=> Menaquinol + S-Adenosyl-L-homocysteine (R09736, EC 2.1.1.163). Catalysed by demethylmenaquinone methyltransferase / 2-methoxy-6-polyprenyl-1,4-benzoquinol methylase: ABCW42_16230.

[Further reactions]
- 2-Methoxy-6-all-trans-polyprenyl-1,4-benzoquinol => 5-Methoxy-2-methyl-3-(all-trans-polyprenyl)benzene-1,4-diol. S-Adenosyl-L-methionine + 2-Methoxy-6-all-trans-polyprenyl-1,4-benzoquinol <=> S-Adenosyl-L-homocysteine + 5-Methoxy-2-methyl-3-(all-trans-polyprenyl)benzene-1,4-diol (R09737, EC 2.1.1.201). Catalysed by demethylmenaquinone methyltransferase / 2-methoxy-6-polyprenyl-1,4-benzoquinol methylase: ABCW42_16230.
- Phylloquinone => Phylloquinol. Phylloquinone + NADH + H+ <=> Phylloquinol + NAD+ (R03816, EC 1.6.5.2). Catalysed by NAD(P)H dehydrogenase (quinone): ABCW42_21370.
- Menaquinone => Menaquinol. Menaquinone + H+ + NADH <=> Menaquinol + NAD+ (R02964, EC 1.6.5.2). Catalysed by NAD(P)H dehydrogenase (quinone): ABCW42_21370.
- 4-Hydroxybenzoyl-CoA => 4-Hydroxybenzoate. 4-Hydroxybenzoyl-CoA + H2O <=> 4-Hydroxybenzoate + CoA (R01301, EC 3.1.2.23). Catalysed by 4-hydroxybenzoyl-CoA thioesterase: ABCW42_10770.
- 2-Polyprenyl-6-methoxy-1,4-benzoquinone + S-Adenosyl-L-methionine <=> 2-Polyprenyl-3-methyl-6-methoxy-1,4-benzoquinone + S-Adenosyl-L-homocysteine (R08774). Catalysed by demethylmenaquinone methyltransferase / 2-methoxy-6-polyprenyl-1,4-benzoquinol methylase: ABCW42_16230.
